One subsystem of AGORA 1.03 Clostridium symbiosum ATCC 14940, a genome-scale metabolic model of Clostridium symbiosum ATCC 14940: 9 reactions and 10 genes.

- apoprotein + Coenzyme A -> acyl carrier protein + proton + adenosine 3,5-bismonophosphate(4-) in the cytosol. acyl-carrier protein synthase (EC 2.7.8.7), encoded by g.215864.CDS.1705 or g.215864.CDS.2569.
- ATP + (R)-Pantothenate -> D-4-Phosphopantothenate + ADP + proton in the cytosol. Pantothenate Kinase (EC 2.7.1.33), encoded by g.215864.CDS.1327 or g.215864.CDS.825.
- D-4-Phosphopantothenate + ATP + L-cysteine -> N-((R)-4-Phosphopantothenoyl)-L-cysteine + AMP + proton + Diphosphate in the cytosol. Phosphopantothenate-Cysteine Ligase (EC 6.3.2, 6.3.2.5), no gene assigned.
- N-((R)-4-Phosphopantothenoyl)-L-cysteine + proton -> carbon dioxide + Pantetheine 4-phosphate in the cytosol. Phosphopantothenoylcysteine Decarboxylase (EC 4.1.1.36), no gene assigned.
- ATP + proton + Pantetheine 4-phosphate -> Dephospho-CoA + Diphosphate in the cytosol. Phosphopantetheine Adenylyltransferase (Ec 2.7.7.3), encoded by g.215864.CDS.1611 or g.215864.CDS.673.
- ATP + Dephospho-CoA -> ADP + Coenzyme A + proton in the cytosol. Dephospho Coenzyme A Kinase (EC 2.7.1.24), encoded by g.215864.CDS.3826.
- 2-Dehydropantoate <-> 3-methyl-2-oxobutanoate + formaldehyde in the cytosol. 2 dehydropantoate formaldehyde lyase 3 methyl 2 oxobutanoate forming, encoded by g.215864.CDS.3395.
- 3-methyl-2-oxobutanoate + Water + 5,10-Methylenetetrahydrofolate -> 2-Dehydropantoate + 5,6,7,8-Tetrahydrofolate in the cytosol. 3-methyl-2-oxobutanoate hydroxymethyltransferase (EC 2.1.2.11), encoded by g.215864.CDS.2892 or g.215864.CDS.3395.
- 2-Dehydropantoate + proton + Nicotinamide adenine dinucleotide phosphate - reduced <-> Nicotinamide adenine dinucleotide phosphate + (R)-Pantoate in the cytosol. 2 dehydropantoate 2 reductase, encoded by g.215864.CDS.182.

Genes: g.215864.CDS.3395, g.215864.CDS.1705, g.215864.CDS.2569, g.215864.CDS.3826, g.215864.CDS.182, g.215864.CDS.2892, g.215864.CDS.1327, g.215864.CDS.825, g.215864.CDS.1611, g.215864.CDS.673

Subsystem: CoA synthesis